PstKB (ampinzonv/PstKB): Sulfur metabolism
Organism: an organism or community that the file does not name
4 reactions.
The model file names no subsystems; reactions are grouped by the subsystem or pathway that their identifiers have in BiGG, VMH, KEGG or MetaCyc, so a group may be only a fragment of its pathway.

- H2O + O2 + Sulfite -> H2O2 + H+ + Sulfate in the compartment x0. Sulfite:oxygen oxidoreductase (EC 1.8.3.1), no gene assigned.
- 2 GSH + APS -> H+ + AMP + Oxidized glutathione + Sulfite in the cytosol. AMP,sulfite:glutathione-disulfide oxidoreductase (adenosine-5'-phosphosulfate-forming) (EC 1.8.4.9), no gene assigned.
- H2O + O2 + Sulfite -> H+ + H2O2 + Sulfate in the cytosol. Sulfite:oxygen oxidoreductase (EC 1.8.3.1), no gene assigned.
- 2 GSH + APS -> H+ + AMP + Oxidized glutathione + Sulfite in the d0. AMP,sulfite:glutathione-disulfide oxidoreductase (adenosine-5'-phosphosulfate-forming)_d0 (EC 1.8.4.9), no gene assigned.